# Cardiolipin Biosynthesis CL(18:1(11Z)/18:2(9Z,12Z)/18:3(9Z,12Z,15Z)/20:4(5Z,8Z,11Z,14Z)) (SMP0085108, PW086126)

Organism: Caenorhabditis elegans
Category: Metabolite Pathway / Metabolic

## Summary
Cardiolipin (CL) is an important component of the inner mitochondrial membrane where it constitutes about 20% of the total lipid composition. It is essential for the optimal function of numerous enzymes that are involved in mitochondrial energy metabolism (Wikipedia). Cardiolipin biosynthesis occurs mainly in the mitochondria, but there also exists an alternative synthesis route for CDP-diacylglycerol that takes place in the endoplasmic reticulum. This second route may supplement this pathway. All membrane-localized enzymes are coloured dark green in the image. First, dihydroxyacetone phosphate (or glycerone phosphate) from glycolysis is used by the cytosolic enzyme glycerol-3-phosphate dehydrogenase [NAD(+)] to synthesize sn-glycerol 3-phosphate. Second, the mitochondrial outer membrane enzyme glycerol-3-phosphate acyltransferase esterifies an acyl-group to the sn-1 position of sn-glycerol 3-phosphate to form 1-acyl-sn-glycerol 3-phosphate (lysophosphatidic acid or LPA). Third, the enzyme 1-acyl-sn-glycerol-3-phosphate acyltransferase converts LPA into phosphatidic acid (PA or 1,2-diacyl-sn-glycerol 3-phosphate) by esterifying an acyl-group to the sn-2 position of the glycerol backbone. PA is then transferred to the inner mitochondrial membrane to continue cardiolipin synthesis. Fourth, magnesium-dependent phosphatidate cytidylyltransferase catalyzes the conversion of PA into CDP-diacylglycerol. Fifth, CDP-diacylglycerol--glycerol-3-phosphate 3-phosphatidyltransferase synthesizes phosphatidylglycerophosphate (PGP). Sixth, phosphatidylglycerophosphatase and protein-tyrosine phosphatase dephosphorylates PGP to form phosphatidylglycerol (PG). Last, cardiolipin synthase catalyzes the synthesis of cardiolipin by transferring a phosphatidyl group from a second CDP-diacylglycerol to PG.

## Proteins
Probable glycerol-3-phosphate dehydrogenase 2 (gpdh-2, P34517); Probable cardiolipin synthase (CMP-forming) (crls-1, O01916); Uncharacterized protein (F13D11.3, Q19388); CDP-diacylglycerol--glycerol-3-phosphate 3-phosphatidyltransferase (pgs-1, Q9BL79); Phosphatidate cytidylyltransferase (cdgs-1, P53439); Putative 1-acyl-sn-glycerol-3-phosphate acyltransferase acl-1 (acl-1, Q93841); Probable glycerol-3-phosphate acyltransferase, mitochondrial (acl-6, Q22949)

## Metabolites
CDP-DG(18:1(11Z)/18:2(9Z,12Z)); CDP-DG(18:3(9Z,12Z,15Z)/20:4(5Z,8Z,11Z,14Z)); CL(18:1(11Z)/18:2(9Z,12Z)/18:3(9Z,12Z,15Z)/20:4(5Z,8Z,11Z,14Z)); Coenzyme A; Cytidine monophosphate; Cytidine triphosphate; Dihydroxyacetone phosphate; Glycerol 3-phosphate; Hydrogen Ion; LPA(18:1(11Z)/0:0); Linoleoyl-CoA; NAD; NADH; PA(18:1(11Z)/18:2(9Z,12Z)); PG(18:1(11Z)/18:2(9Z,12Z)); PGP(18:1(11Z)/18:2(9Z,12Z)); Phosphate; Pyrophosphate; Water; cis-Vaccenoyl-CoA

## Reactions and transport
1. NADH + Dihydroxyacetone phosphate + Hydrogen Ion => NAD + Glycerol 3-phosphate; catalysed by Glycerol-3-phosphate dehydrogenase [NAD(+)], cytoplasmic (gpdh-2)
2. Glycerol 3-phosphate + cis-Vaccenoyl-CoA => Coenzyme A + LPA(18:1(11Z)/0:0); catalysed by Probable glycerol-3-phosphate acyltransferase, mitochondrial (acl-6)
3. Linoleoyl-CoA + LPA(18:1(11Z)/0:0) => Coenzyme A + PA(18:1(11Z)/18:2(9Z,12Z)); catalysed by Putative 1-acyl-sn-glycerol-3-phosphate acyltransferase acl-1 (acl-1)
4. Transport: PA(18:1(11Z)/18:2(9Z,12Z)) [Mitochondrial Outer Membrane] => PA(18:1(11Z)/18:2(9Z,12Z)) [Mitochondrial Inner Membrane]
5. PA(18:1(11Z)/18:2(9Z,12Z)) + Cytidine triphosphate => CDP-DG(18:1(11Z)/18:2(9Z,12Z)) + Pyrophosphate; catalysed by Phosphatidate cytidylyltransferase (cdgs-1); EC 2.7.7.41
6. CDP-DG(18:1(11Z)/18:2(9Z,12Z)) + Glycerol 3-phosphate => Cytidine monophosphate + PGP(18:1(11Z)/18:2(9Z,12Z)); catalysed by CDP-diacylglycerol--glycerol-3-phosphate 3-phosphatidyltransferase (pgs-1); EC 2.7.8.5
7. PGP(18:1(11Z)/18:2(9Z,12Z)) + Water => PG(18:1(11Z)/18:2(9Z,12Z)) + Phosphate; catalysed by Uncharacterized protein (F13D11.3)
8. CDP-DG(18:3(9Z,12Z,15Z)/20:4(5Z,8Z,11Z,14Z)) + PG(18:1(11Z)/18:2(9Z,12Z)) => Cytidine monophosphate + CL(18:1(11Z)/18:2(9Z,12Z)/18:3(9Z,12Z,15Z)/20:4(5Z,8Z,11Z,14Z)); catalysed by Probable cardiolipin synthase (CMP-forming) (crls-1)

## Linked pathways
Glycolysis via Dihydroxyacetone phosphate

## References
PMID 22409430, PMID 28978773, PMID 26121959, PMID 7906398, PMID 9851916, PMID 24449268